Glutamicibacter_sp_S15_bc15_testmultiplegenomes (TheMEMOLab/SalmonMicrobialGenomeAtlas_SMGA): Valine, leucine and isoleucine biosynthesis
Organism: an organism or community that the file does not name
11 reactions and 12 genes.
The model file names no subsystems; reactions are grouped by the subsystem or pathway that their identifiers have in BiGG, VMH, KEGG or MetaCyc, so a group may be only a fragment of its pathway.

- CO2 + NADH + 2-Oxobutanoate <=> NAD+ + D-erythro-3-Methylmalate in the cytosol. 2R 3S 3 methylmalate NAD plus oxidoreductase (EC 1.1.1.85), encoded by Glutamicibacter_sp._S15_bc15__testmultiplegenomes.RAST.CDS.2147 or Glutamicibacter_sp._S15_bc15__testmultiplegenomes.RAST.CDS.2012 or Glutamicibacter_sp._S15_bc15__testmultiplegenomes.RAST.CDS.3910.
- Pyruvate + L-Valine <=> L-Alanine + 3-Methyl-2-oxobutanoate in the cytosol. L Valine pyruvate aminotransferase (EC 2.6.1.66), encoded by Glutamicibacter_sp._S15_bc15__testmultiplegenomes.RAST.CDS.3882.
- H2O + Acetyl-CoA + 3-Methyl-2-oxobutanoate => H+ + CoA + 3-Carboxy-3-hydroxy-4-methylpentanoate in the cytosol. acetyl CoA 3 methyl 2 oxobutanoate C acetyltransferase thioester hydrolysing carboxymethyl forming (EC 2.3.3.13, 4.1.3.12), encoded by Glutamicibacter_sp._S15_bc15__testmultiplegenomes.RAST.CDS.2436.
- 3-Carboxy-3-hydroxy-4-methylpentanoate <=> H2O + 2-Isopropylmaleate in the cytosol. 2 Isopropylmalate hydro lyase (EC 4.2.1.33), encoded by Glutamicibacter_sp._S15_bc15__testmultiplegenomes.RAST.CDS.2157 or ((Glutamicibacter_sp._S15_bc15__testmultiplegenomes.RAST.CDS.2156 or Glutamicibacter_sp._S15_bc15__testmultiplegenomes.RAST.CDS.2155) and Glutamicibacter_sp._S15_bc15__testmultiplegenomes.RAST.CDS.2157) or (Glutamicibacter_sp._S15_bc15__testmultiplegenomes.RAST.CDS.2155 or Glutamicibacter_sp._S15_bc15__testmultiplegenomes.RAST.CDS.2156).
- 3-Carboxy-2-hydroxy-4-methylpentanoate <=> H2O + 2-Isopropylmaleate in the cytosol. 3 Isopropylmalate hydro lyase (EC 4.2.1.33), encoded by Glutamicibacter_sp._S15_bc15__testmultiplegenomes.RAST.CDS.2157 or ((Glutamicibacter_sp._S15_bc15__testmultiplegenomes.RAST.CDS.2156 or Glutamicibacter_sp._S15_bc15__testmultiplegenomes.RAST.CDS.2155) and Glutamicibacter_sp._S15_bc15__testmultiplegenomes.RAST.CDS.2157) or (Glutamicibacter_sp._S15_bc15__testmultiplegenomes.RAST.CDS.2155 or Glutamicibacter_sp._S15_bc15__testmultiplegenomes.RAST.CDS.2156).
- NAD+ + 3-Carboxy-2-hydroxy-4-methylpentanoate <=> H+ + NADH + 3-Carboxy-4-methyl-2-oxopentanoate in the cytosol. 3 Isopropylmalate NAD plus oxidoreductase (EC 1.1.1.85), encoded by Glutamicibacter_sp._S15_bc15__testmultiplegenomes.RAST.CDS.2147 or Glutamicibacter_sp._S15_bc15__testmultiplegenomes.RAST.CDS.2012 or Glutamicibacter_sp._S15_bc15__testmultiplegenomes.RAST.CDS.3910.
- H+ + 3-Carboxy-4-methyl-2-oxopentanoate => CO2 + 4-Methyl-2-oxopentanoate in the cytosol. R01652, encoded by unknown gene.
- NADP+ + (R)-2,3-Dihydroxy-3-methylbutanoate <=> H+ + NADPH + 2-Oxo-3-hydroxyisovalerate in the cytosol. 2 3 Dihydroxy 3 methylbutanoate NADP plus oxidoreductase isomerizing (EC 1.1.1.86), encoded by Glutamicibacter_sp._S15_bc15__testmultiplegenomes.RAST.CDS.2098.
- NADP+ + (R)-2,3-Dihydroxy-3-methylpentanoate <=> H+ + NADPH + (R)-3-Hydroxy-3-methyl-2-oxopentanoate in the cytosol. 2 3 Dihydroxy 3 methylpentanoate NADP plus oxidoreductase isomerizing (EC 1.1.1.86), encoded by Glutamicibacter_sp._S15_bc15__testmultiplegenomes.RAST.CDS.2098.
- (R)-2,3-Dihydroxy-3-methylpentanoate => H2O + (S)-3-Methyl-2-oxopentanoate in the cytosol. 2 3 Dihydroxy 3 methylpentanoate hydro lyase (EC 4.2.1.9), encoded by Glutamicibacter_sp._S15_bc15__testmultiplegenomes.RAST.CDS.2045.
- H+ + Pyruvate + 2-Oxobutanoate => CO2 + (S)-2-Aceto-2-hydroxybutanoate in the cytosol. pyruvate 2 oxobutanoate acetaldehydetransferase decarboxylating (EC 2.2.1.6), encoded by Glutamicibacter_sp._S15_bc15__testmultiplegenomes.RAST.CDS.2096 or Glutamicibacter_sp._S15_bc15__testmultiplegenomes.RAST.CDS.2097.

Genes: Glutamicibacter_sp._S15_bc15__testmultiplegenomes.RAST.CDS.2147, Glutamicibacter_sp._S15_bc15__testmultiplegenomes.RAST.CDS.2012, Glutamicibacter_sp._S15_bc15__testmultiplegenomes.RAST.CDS.3910, Glutamicibacter_sp._S15_bc15__testmultiplegenomes.RAST.CDS.2436, Glutamicibacter_sp._S15_bc15__testmultiplegenomes.RAST.CDS.3882, Glutamicibacter_sp._S15_bc15__testmultiplegenomes.RAST.CDS.2157, Glutamicibacter_sp._S15_bc15__testmultiplegenomes.RAST.CDS.2156, Glutamicibacter_sp._S15_bc15__testmultiplegenomes.RAST.CDS.2155, Glutamicibacter_sp._S15_bc15__testmultiplegenomes.RAST.CDS.2098, Glutamicibacter_sp._S15_bc15__testmultiplegenomes.RAST.CDS.2045, Glutamicibacter_sp._S15_bc15__testmultiplegenomes.RAST.CDS.2096, Glutamicibacter_sp._S15_bc15__testmultiplegenomes.RAST.CDS.2097